Limonene and pinene degradation in Streptococcus ratti
Subsystem of 1341.5 (emmamglass/ProbioticsAndWomensHealth), a genome-scale metabolic model of Streptococcus ratti. It holds 5 reactions and 3 genes.
The model file names no subsystems; reactions are grouped by the subsystem or pathway that their identifiers have in BiGG, VMH, KEGG or MetaCyc, so a group may be only a fragment of its pathway.
Identifiers like nod:FOH10_22590 are KEGG genes, often of other species, which seem to stand in for this genome's matching genes.

1. limonene,NADPH:oxygen oxidoreductase (rxn16230_c), EC 1.14.13.107
   O2 + (+)-Limonene + NADPH + H+ → Limonene oxide + H2O + NADP  (cytosol)
   Genes: nod:FOH10_22590

2. (S)-limonene,NADH:oxygen oxidoreductase (rxn16222_c), EC 1.14.13.107
   Limonene + NADH + O2 + H+ → (4S)-Limonene-1,2-epoxide + H2O + NAD  (cytosol)
   Genes: nod:FOH10_22590

3. Limonene 1,2-Monooxygenase (rxn04264_c), EC 1.14.13.107
   NADH + O2 + H+ + (+)-Limonene → H2O + NAD + Limonene oxide  (cytosol)
   Genes: nod:FOH10_22590

4. (S)-limonene,NADPH:oxygen oxidoreductase (rxn16226_c), EC 1.14.13.107
   NADPH + O2 + H+ + Limonene → H2O + NADP + (4S)-Limonene-1,2-epoxide  (cytosol)
   Genes: nod:FOH10_22590

5. 4-isopropenyl-7-methyloxepan-2-one lactonohydrolase (rxn14136_c), EC 3.1.1.83
   (4S,7R)-4-Isopropenyl-7-methyl-2-oxo-oxepanone + H2O → (3S)-6-Hydroxy-3-isopropenyl-heptanoate + H+  (cytosol)
   Genes: lmoi:VV02_08280 or lmoi:VV02_16325